A KEGG organism pathway
Organism: Lactococcus lactis subsp. lactis CV56 (Prokaryotes > Bacteria > Bacilli > Lactococcus)
The steps and any description are KEGG's general ones. This genome's genes are matched to them by orthology.

## Reactions
- L-Alanine <=> D-Alanine (R00401, EC 5.1.1.1). Catalysed by alanine racemase: alr (CVCAS_0804).
- D-Alanine => D-Alanyl-D-alanine. ATP + 2 D-Alanine <=> ADP + Orthophosphate + D-Alanyl-D-alanine (R01150, EC 6.3.2.4). Catalysed by D-alanine-D-alanine ligase: ddl (CVCAS_0326).
- D-Alanine => O-D-Alanyl-poly(ribitol phosphate). ATP + D-Alanine + Poly(ribitol phosphate) <=> AMP + Diphosphate + O-D-Alanyl-poly(ribitol phosphate) (R02718, EC 6.1.1.13). Catalysed by D-alanine--poly(phosphoribitol) ligase subunit 1: dltA (CVCAS_1227); D-alanine--poly(phosphoribitol) ligase subunit 2: dltC (CVCAS_1225).
- L-Aspartate <=> D-Aspartate (R00491, EC 5.1.1.13). Catalysed by aspartate racemase: racD (CVCAS_2269).
- D-Glutamine => D-Glutamate. D-Glutamine + H2O <=> D-Glutamate + Ammonia (R01579, EC 3.5.1.2). Catalysed by phosphoribosylformylglycinamidine synthase subunit PurQ / glutaminase: purQ (CVCAS_1437).
- D-Glutamate => UDP-N-acetylmuramoyl-L-alanyl-D-glutamate. ATP + UDP-N-acetylmuramoyl-L-alanine + D-Glutamate <=> ADP + Orthophosphate + UDP-N-acetylmuramoyl-L-alanyl-D-glutamate (R02783, EC 6.3.2.9). Catalysed by UDP-N-acetylmuramoylalanine--D-glutamate ligase: murD (CVCAS_1497).
- meso-2,6-Diaminoheptanedioate => L-Lysine. meso-2,6-Diaminoheptanedioate <=> L-Lysine + CO2 (R00451, EC 4.1.1.20). Catalysed by diaminopimelate decarboxylase: lysA (CVCAS_1250).

This pathway is D-Amino acid metabolism - Lactococcus lactis subsp. lactis CV56.
KEGG pathway llt00470
Class: Metabolism > Metabolism of other amino acids
